Pathway: Fatty acid metabolism - Anaerohalosphaera lusitana
KEGG pathway alus01212
Organism: Anaerohalosphaera lusitana (Prokaryotes > Bacteria > Planctomycetota > Anaerohalosphaera)
Projected from a reference pathway through KEGG orthologs, so not all of it need apply to this organism.
Class: Pathway map

## Fatty acid biosynthesis, initiation (module M00082, complete in this genome)
1) Acetyl-CoA => Malonyl-CoA. ATP + Acetyl-CoA + HCO3- <=> ADP + Orthophosphate + Malonyl-CoA (R00742, EC 6.4.1.2). Catalysed by acetyl-CoA carboxylase, biotin carboxylase subunit: accC (STSP2_00680); acetyl-CoA carboxylase carboxyl transferase subunit alpha: accA (STSP2_02195); acetyl-CoA carboxylase carboxyl transferase subunit beta: accD (STSP2_00785); acetyl-CoA carboxylase biotin carboxyl carrier protein: accB (STSP2_00681).
2) Malonyl-CoA => Malonyl-[acyl-carrier protein]. Malonyl-CoA + Acyl-carrier protein <=> CoA + Malonyl-[acyl-carrier protein] (R01626, EC 2.3.1.39). Catalysed by [acyl-carrier-protein] S-malonyltransferase: fabD (STSP2_02348).
3) From the substrate of step 1: Acetyl-CoA => Acetyl-[acyl-carrier protein]. Reaction R01624. No gene is listed for this step.
4) Acetyl-[acyl-carrier protein] + Malonyl-[acyl-carrier protein] => Acetoacetyl-[acp]. Acetyl-[acyl-carrier protein] + Malonyl-[acyl-carrier protein] <=> Acetoacetyl-[acp] + CO2 + Acyl-carrier protein (R04355, EC 2.3.1.179). Catalysed by 3-oxoacyl-[acyl-carrier-protein] synthase II: fabF_1 (STSP2_02010), fabF_2 (STSP2_02011), fabF_3 (STSP2_02351).
Alternative to steps 3-4: Acetyl-CoA + Malonyl-[acyl-carrier protein] => Acetoacetyl-[acp]. Acetyl-CoA + Malonyl-[acyl-carrier protein] <=> Acetoacetyl-[acp] + CoA + CO2 (R10707, EC 2.3.1.180). Catalysed by 3-oxoacyl-[acyl-carrier-protein] synthase III: fabH (STSP2_02347).

## Further reactions
Acetoacetyl-[acp] => (3R)-3-Hydroxybutanoyl-[acyl-carrier protein]. (3R)-3-Hydroxybutanoyl-[acyl-carrier protein] + NADP+ <=> Acetoacetyl-[acp] + NADPH + H+ (R04533, EC 1.1.1.100). Catalysed by 3-oxoacyl-[acyl-carrier protein] reductase: fabG_1 (STSP2_02349).
(3R)-3-Hydroxybutanoyl-[acyl-carrier protein] => But-2-enoyl-[acyl-carrier protein]. (3R)-3-Hydroxybutanoyl-[acyl-carrier protein] <=> But-2-enoyl-[acyl-carrier protein] + H2O (R04428, EC 4.2.1.59). Catalysed by 3-hydroxyacyl-[acyl-carrier-protein] dehydratase: fabZ_1 (STSP2_01725), fabZ_2 (STSP2_02012), fabZ_3 (STSP2_02014); UDP-3-O-[3-hydroxymyristoyl] N-acetylglucosamine deacetylase / 3-hydroxyacyl-[acyl-carrier-protein] dehydratase: lpxC (STSP2_00480).
Butyryl-[acp] + Malonyl-[acyl-carrier protein] => 3-Oxohexanoyl-[acp]. Butyryl-[acp] + Malonyl-[acyl-carrier protein] <=> 3-Oxohexanoyl-[acp] + CO2 + Acyl-carrier protein (R04952, EC 2.3.1.179). Catalysed by 3-oxoacyl-[acyl-carrier-protein] synthase II: fabF_1, fabF_2, fabF_3.
3-Oxohexanoyl-[acp] => (3R)-3-Hydroxyhexanoyl-[acyl-carrier protein]. (3R)-3-Hydroxyhexanoyl-[acyl-carrier protein] + NADP+ <=> 3-Oxohexanoyl-[acp] + NADPH + H+ (R04953, EC 1.1.1.100). Catalysed by 3-oxoacyl-[acyl-carrier protein] reductase: fabG_1.
(3R)-3-Hydroxyhexanoyl-[acyl-carrier protein] => trans-Hex-2-enoyl-[acp]. (3R)-3-Hydroxyhexanoyl-[acyl-carrier protein] <=> trans-Hex-2-enoyl-[acp] + H2O (R04954, EC 4.2.1.59). Catalysed by 3-hydroxyacyl-[acyl-carrier-protein] dehydratase: fabZ_1, fabZ_2, fabZ_3; UDP-3-O-[3-hydroxymyristoyl] N-acetylglucosamine deacetylase / 3-hydroxyacyl-[acyl-carrier-protein] dehydratase: lpxC.
Hexanoyl-[acp] + Malonyl-[acyl-carrier protein] => 3-Oxooctanoyl-[acp]. Hexanoyl-[acp] + Malonyl-[acyl-carrier protein] <=> 3-Oxooctanoyl-[acp] + CO2 + Acyl-carrier protein (R04957, EC 2.3.1.179). Catalysed by 3-oxoacyl-[acyl-carrier-protein] synthase II: fabF_1, fabF_2, fabF_3.
3-Oxooctanoyl-[acp] => (3R)-3-Hydroxyoctanoyl-[acyl-carrier protein]. (3R)-3-Hydroxyoctanoyl-[acyl-carrier protein] + NADP+ <=> 3-Oxooctanoyl-[acp] + NADPH + H+ (R04536, EC 1.1.1.100). Catalysed by 3-oxoacyl-[acyl-carrier protein] reductase: fabG_1.
(3R)-3-Hydroxyoctanoyl-[acyl-carrier protein] => trans-Oct-2-enoyl-[acp]. (3R)-3-Hydroxyoctanoyl-[acyl-carrier protein] <=> trans-Oct-2-enoyl-[acp] + H2O (R04537, EC 4.2.1.59). Catalysed by 3-hydroxyacyl-[acyl-carrier-protein] dehydratase: fabZ_1, fabZ_2, fabZ_3; UDP-3-O-[3-hydroxymyristoyl] N-acetylglucosamine deacetylase / 3-hydroxyacyl-[acyl-carrier-protein] dehydratase: lpxC.
Octanoyl-[acp] + Malonyl-[acyl-carrier protein] => 3-Oxodecanoyl-[acp]. Octanoyl-[acp] + Malonyl-[acyl-carrier protein] <=> 3-Oxodecanoyl-[acp] + CO2 + Acyl-carrier protein (R04960, EC 2.3.1.179). Catalysed by 3-oxoacyl-[acyl-carrier-protein] synthase II: fabF_1, fabF_2, fabF_3.
3-Oxodecanoyl-[acp] => (3R)-3-Hydroxydecanoyl-[acyl-carrier protein]. (3R)-3-Hydroxydecanoyl-[acyl-carrier protein] + NADP+ <=> 3-Oxodecanoyl-[acp] + NADPH (R04534, EC 1.1.1.100). Catalysed by 3-oxoacyl-[acyl-carrier protein] reductase: fabG_1.
(3R)-3-Hydroxydecanoyl-[acyl-carrier protein] => trans-Dec-2-enoyl-[acp]. (3R)-3-Hydroxydecanoyl-[acyl-carrier protein] <=> trans-Dec-2-enoyl-[acp] + H2O (R04535, EC 4.2.1.59). Catalysed by 3-hydroxyacyl-[acyl-carrier-protein] dehydratase: fabZ_1, fabZ_2, fabZ_3; UDP-3-O-[3-hydroxymyristoyl] N-acetylglucosamine deacetylase / 3-hydroxyacyl-[acyl-carrier-protein] dehydratase: lpxC.
Decanoyl-[acp] + Malonyl-[acyl-carrier protein] => 3-Oxododecanoyl-[acp]. Decanoyl-[acp] + Malonyl-[acyl-carrier protein] <=> 3-Oxododecanoyl-[acp] + CO2 + Acyl-carrier protein (R04963, EC 2.3.1.179). Catalysed by 3-oxoacyl-[acyl-carrier-protein] synthase II: fabF_1, fabF_2, fabF_3.
3-Oxododecanoyl-[acp] => (3R)-3-Hydroxydodecanoyl-[acyl-carrier protein]. (3R)-3-Hydroxydodecanoyl-[acyl-carrier protein] + NADP+ <=> 3-Oxododecanoyl-[acp] + NADPH + H+ (R04964, EC 1.1.1.100). Catalysed by 3-oxoacyl-[acyl-carrier protein] reductase: fabG_1.
(3R)-3-Hydroxydodecanoyl-[acyl-carrier protein] => trans-Dodec-2-enoyl-[acp]. (3R)-3-Hydroxydodecanoyl-[acyl-carrier protein] <=> trans-Dodec-2-enoyl-[acp] + H2O (R04965, EC 4.2.1.59). Catalysed by 3-hydroxyacyl-[acyl-carrier-protein] dehydratase: fabZ_1, fabZ_2, fabZ_3; UDP-3-O-[3-hydroxymyristoyl] N-acetylglucosamine deacetylase / 3-hydroxyacyl-[acyl-carrier-protein] dehydratase: lpxC.
Dodecanoyl-[acyl-carrier protein] + Malonyl-[acyl-carrier protein] => 3-Oxotetradecanoyl-[acp]. Dodecanoyl-[acyl-carrier protein] + Malonyl-[acyl-carrier protein] <=> 3-Oxotetradecanoyl-[acp] + CO2 + Acyl-carrier protein (R04726, EC 2.3.1.179). Catalysed by 3-oxoacyl-[acyl-carrier-protein] synthase II: fabF_1, fabF_2, fabF_3.
3-Oxotetradecanoyl-[acp] => (3R)-3-Hydroxytetradecanoyl-[acyl-carrier protein]. (3R)-3-Hydroxytetradecanoyl-[acyl-carrier protein] + NADP+ <=> 3-Oxotetradecanoyl-[acp] + NADPH + H+ (R04566, EC 1.1.1.100). Catalysed by 3-oxoacyl-[acyl-carrier protein] reductase: fabG_1.
(3R)-3-Hydroxytetradecanoyl-[acyl-carrier protein] => trans-Tetradec-2-enoyl-[acp]. (3R)-3-Hydroxytetradecanoyl-[acyl-carrier protein] <=> trans-Tetradec-2-enoyl-[acp] + H2O (R04568, EC 4.2.1.59). Catalysed by 3-hydroxyacyl-[acyl-carrier-protein] dehydratase: fabZ_1, fabZ_2, fabZ_3; UDP-3-O-[3-hydroxymyristoyl] N-acetylglucosamine deacetylase / 3-hydroxyacyl-[acyl-carrier-protein] dehydratase: lpxC.
Tetradecanoyl-[acp] + Malonyl-[acyl-carrier protein] => 3-Oxohexadecanoyl-[acp]. Tetradecanoyl-[acp] + Malonyl-[acyl-carrier protein] <=> 3-Oxohexadecanoyl-[acp] + CO2 + Acyl-carrier protein (R04968, EC 2.3.1.179). Catalysed by 3-oxoacyl-[acyl-carrier-protein] synthase II: fabF_1, fabF_2, fabF_3.
3-Oxohexadecanoyl-[acp] => (3R)-3-Hydroxypalmitoyl-[acyl-carrier protein]. (3R)-3-Hydroxypalmitoyl-[acyl-carrier protein] + NADP+ <=> 3-Oxohexadecanoyl-[acp] + NADPH + H+ (R04543, EC 1.1.1.100). Catalysed by 3-oxoacyl-[acyl-carrier protein] reductase: fabG_1.
(3R)-3-Hydroxypalmitoyl-[acyl-carrier protein] => trans-Hexadec-2-enoyl-[acp]. (3R)-3-Hydroxypalmitoyl-[acyl-carrier protein] <=> trans-Hexadec-2-enoyl-[acp] + H2O (R04544, EC 4.2.1.59). Catalysed by 3-hydroxyacyl-[acyl-carrier-protein] dehydratase: fabZ_1, fabZ_2, fabZ_3; UDP-3-O-[3-hydroxymyristoyl] N-acetylglucosamine deacetylase / 3-hydroxyacyl-[acyl-carrier-protein] dehydratase: lpxC.
Hexadecanoyl-[acp] => 3-Oxostearoyl-[acp]. Hexadecanoyl-[acp] + Malonyl-[acyl-carrier protein] <=> 3-Oxostearoyl-[acp] + Acyl-carrier protein + CO2 (R07762, EC 2.3.1.179). Catalysed by 3-oxoacyl-[acyl-carrier-protein] synthase II: fabF_1, fabF_2, fabF_3.
3-Oxostearoyl-[acp] => (3R)-3-Hydroxyoctadecanoyl-[acyl-carrier protein]. 3-Oxostearoyl-[acp] + NADPH + H+ <=> (3R)-3-Hydroxyoctadecanoyl-[acyl-carrier protein] + NADP+ (R07763, EC 1.1.1.100). Catalysed by 3-oxoacyl-[acyl-carrier protein] reductase: fabG_1.
(3R)-3-Hydroxyoctadecanoyl-[acyl-carrier protein] => (2E)-Octadecenoyl-[acp]. (3R)-3-Hydroxyoctadecanoyl-[acyl-carrier protein] <=> (2E)-Octadecenoyl-[acp] + H2O (R07764, EC 2.3.1.-, 4.2.1.-). Catalysed by 3-hydroxyacyl-[acyl-carrier-protein] dehydratase: fabZ_1, fabZ_2, fabZ_3.

## Modules complete in this genome
Fatty acid biosynthesis, initiation (M00082)
